AGORA2 Escherichia coli EC4421: Vitamin A metabolism
Organism: Escherichia coli EC4421
4 reactions and 9 genes.

1. Retinol Dehydrogenase (All-Trans), EC 1.1.1.1, 1.1.1.105
   NAD+ + All-trans-Retinol <=> H+ + NADH + All-trans-Retinal  (cytosol)
   Genes: ECEC4421_RS15570 or ECEC4421_RS01135 or ECEC4421_RS04640 or ECEC4421_RS16905 or ECEC4421_RS23070

2. Retinol Isomerase (11-Cis), EC 5.2.1.7
   All-trans-Retinol <=> 11-cis-retinol  (cytosol)
   Genes: WP_001216325.1

3. Long-Chain-Alcohol O-Fatty-Acyltransferase, EC 2.3.1.75, 2.3.1.76, 2.3.1.135
   Palmitoyl-CoA (n-C16:0CoA) + 11-cis-retinol <=> 11-Cis-Retinyl-Palmitate + CoA  (cytosol)
   Genes: WP_000582946.1 or ECEC4421_RS10855 or WP_000086716.1

4. Acyl-CoA:retinol O-acyltransferase
   Acyl coenzyme A + All-trans-Retinol <=> Retinyl Ester + CoA + H+  (cytosol)
   Genes: WP_000582946.1 or ECEC4421_RS10855 or WP_000086716.1